Organism: Mus musculus
Category: Metabolite Pathway / Metabolic
Propagated by homology from SMP0031935

Description
A triglyceride (TG, triacylglycerol, TAG, or triacylglyceride) is an ester derived from glycerol and three fatty acids. Triglycerides are the main constituents of body fat in humans and other animals, as well as vegetable fat. They are also present in the blood to enable the bidirectional transference of adipose fat and blood glucose from the liver, and are a major component of human skin oils (Wikipedia). De novo biosynthesis of triglycerides is also known as the phosphatidic acid pathway, and it is mainly associated with the liver and adipose tissue. All membrane-localized enzymes are coloured dark green in the image. First, dihydroxyacetone phosphate (or glycerone phosphate) from glycolysis is used by the cytosolic enzyme glycerol-3-phosphate dehydrogenase [NAD(+)] to synthesize sn-glycerol 3-phosphate. Second, the mitochondrial outer membrane enzyme glycerol-3-phosphate acyltransferase esterifies an acyl-group to the sn-1 position of sn-glycerol 3-phosphate to form 1-acyl-sn-glycerol 3-phosphate (lysophosphatidic acid or LPA). The next three steps are localized to the endoplasmic reticulum membrane. The enzyme 1-acyl-sn-glycerol-3-phosphate acyltransferase converts LPA into phosphatidic acid (1,2-diacyl-sn-glycerol 3-phosphate) by esterifying an acyl-group to the sn-2 position of the glycerol backbone. Next, magnesium-dependent phosphatidate phosphatase catalyzes the conversion of phosphatidic acid into diacylglycerol. Last, the enzyme diacylglycerol O-acyltransferase synthesizes triacylglycerol from diacylglycerol and a fatty acyl-CoA.

Proteins
Diacylglycerol O-acyltransferase 1 (Dgat1, Q9Z2A7); Glycerol-3-phosphate acyltransferase 1, mitochondrial (Gpam, Q61586); Phosphatidate phosphatase LPIN1 (Lpin1, Q91ZP3); 1-acyl-sn-glycerol-3-phosphate acyltransferase beta (Agpat2, Q8K3K7); Glycerol-3-phosphate dehydrogenase [NAD(+)], cytoplasmic (Gpd1, P13707)

Metabolites
Anteisopentadecanoyl-CoA; Anteisotridecanoyl-CoA; Coenzyme A; DG(10:0/a-13:0/0:0); Decanoyl-CoA; Dihydroxyacetone phosphate; Glycerol 3-phosphate; Hydrogen Ion; LPA(10:0/0:0); NAD; NADH; PA(10:0/a-13:0); Phosphate; TG(10:0/a-13:0/a-15:0); Water

Steps
1. NADH + Dihydroxyacetone phosphate + Hydrogen Ion => NAD + Glycerol 3-phosphate; enzyme: Glycerol-3-phosphate dehydrogenase [NAD(+)], cytoplasmic (Gpd1)
2. Decanoyl-CoA + Glycerol 3-phosphate => Coenzyme A + LPA(10:0/0:0); enzyme: Glycerol-3-phosphate acyltransferase 1, mitochondrial (Gpam)
3. Transport: LPA(10:0/0:0) [Mitochondrial Outer Membrane] => LPA(10:0/0:0) [Endoplasmic Reticulum Membrane]
4. Anteisotridecanoyl-CoA + LPA(10:0/0:0) => Coenzyme A + PA(10:0/a-13:0); enzyme: 1-acyl-sn-glycerol-3-phosphate acyltransferase beta (Agpat2)
5. PA(10:0/a-13:0) + Water => DG(10:0/a-13:0/0:0) + Phosphate; enzyme: Phosphatidate phosphatase LPIN1 (Lpin1)
6. Anteisopentadecanoyl-CoA + DG(10:0/a-13:0/0:0) => Coenzyme A + TG(10:0/a-13:0/a-15:0); enzyme: Diacylglycerol O-acyltransferase 1 (Dgat1)

Linked pathways
Glycolysis via Dihydroxyacetone phosphate

References
PMID 8944226, PMID 3027100, PMID 3755721, PMID 3015943, PMID 11792863, PMID 11138012, PMID 16141072

Pathway: De Novo Triacylglycerol Biosynthesis TG(10:0/a-13:0/a-15:0) (SMP0101462, PW102502)